One subsystem of KBase model GCF_000022725.1, a genome-scale metabolic model of Bartonella grahamii as4aup: 3 reactions and 4 genes.
The model file names no subsystems; reactions are grouped by the subsystem or pathway that their identifiers have in BiGG, VMH, KEGG or MetaCyc, so a group may be only a fragment of its pathway.

1. 2C-methyl-D-erythritol 2,4 cyclodiphosphate dehydratase
   NADH + H+ + 2-C-methyl-D-erythritol2-4-cyclodiphosphate → H2O + NAD + 1-Hydroxy-2-methyl-2-butenyl 4-diphosphate  (cytosol)
   Genes: BGR_RS09095

2. thiazole phosphate synthesis
   ATP + L-Tyrosine + L-Cysteine + 1-deoxy-D-xylulose5-phosphate → H2O + CO2 + PPi + AMP + L-Alanine + 2 H+ + 4-Methyl-5--2-phosphoethyl-thiazole + 4-Hydroxy-benzylalcohol  (cytosol)
   Genes: BGR_RS02735 and BGR_RS02730 and BGR_RS05090

3. S-adenosylmethione:2-demethylmenaquinone methyltransferase
   S-Adenosyl-L-methionine + 2-Demethylmenaquinone 8 → S-Adenosyl-homocysteine + H+ + Menaquinone 8  (cytosol)

Subsystem: Cofactor and Prosthetic Group Biosynthesis